One subsystem of lane121s003978_shovill (franciscozorrilla/soil_auxo), a genome-scale metabolic model of an organism or community that the file does not name: 17 reactions and 14 genes.
The model file names no subsystems; reactions are grouped by the subsystem or pathway that their identifiers have in BiGG, VMH, KEGG or MetaCyc, so a group may be only a fragment of its pathway.

- H2O + Nicotinamide adenine dinucleotide + Propanal -> 2 H+ + Nicotinamide adenine dinucleotide - reduced + Propionate (n-C3:0) in the cytosol. Aldehyde dehydrogenase  propanal  NAD, encoded by contig00001_174.
- Aminoacetaldehyde C2H5NO + H2O + Nicotinamide adenine dinucleotide -> Glycine + 2 H+ + Nicotinamide adenine dinucleotide - reduced in the cytosol. Aldehyde dehydrogenase  aminoacetaldehyde  NAD, encoded by contig00001_174.
- H2O + S Methylmalonate semialdehyde + Nicotinamide adenine dinucleotide -> 2 H+ + Methylmalonate + Nicotinamide adenine dinucleotide - reduced in the cytosol. Aldehyde dehydrogenase  methylmalonate semialdehyde  NAD, encoded by contig00001_174.
- H2O + Hexanal + Nicotinamide adenine dinucleotide -> 2 H+ + Hexanoate (n-C6:0) + Nicotinamide adenine dinucleotide - reduced in the cytosol. Aldehyde dehydrogenase  hexanal  NAD (EC 1.2.1.3, 1.2.1.36, 1.2.1.48, 1.2.1.5), encoded by contig00001_174.
- L-Arabinose + H+ + Nicotinamide adenine dinucleotide phosphate - reduced <-> L Arabinitol + Nicotinamide adenine dinucleotide phosphate in the cytosol. Arabinose reductase (EC 1.1.1.2, 1.1.1.21), encoded by contig00011_43 or contig00021_34.
- Cellobiose + H2O -> 2 D-Glucose in the extracellular space. Beta glucosidase  cellobiose (EC 3.2.1.21, 3.2.1.74), encoded by contig00019_38.
- H2O + Alpha Methyl D glucoside -> D-Glucose + Methanol in the extracellular space. Beta glucosidase  methyl alpha D glucoside (EC 3.2.1.21), encoded by contig00019_38.
- H2O + Beta Methylglucoside -> D-Glucose + Methanol in the extracellular space. Beta glucosidase (EC 3.2.1.21), encoded by contig00019_38.
- Formamide + H2O -> Formate + Ammonium in the cytosol. FORAMD (EC 3.5.1.49), no gene assigned.
- 2 Glyoxylate + H+ -> 2 Hydroxy 3 oxopropanoate + CO2 in the cytosol. Glyoxalate carboligase (EC 4.1.1.47), encoded by contig00006_264.
- (R)-Glycerate + Nicotinamide adenine dinucleotide <-> 2 Hydroxy 3 oxopropanoate + H+ + Nicotinamide adenine dinucleotide - reduced in the cytosol. 2 hydroxy 3 oxopropionate reductase  NAD (EC 1.1.1.60), encoded by contig00001_680.
- ATP + D Gluconate <-> 6-Phospho-D-gluconate + ADP + H+ in the cytosol. Gluconokinase (EC 2.7.1.12), encoded by contig00006_156.
- 2-Inosose + ATP -> ADP + Dihydroxyacetone phosphate + 2 H+ + Malonate semialdehyde in the cytosol. Inositol catabolic reactions  lumped, no gene assigned.
- 2-Methylcitrate <-> Methylisocitrate in the cytosol. Methyl cis aconitase, encoded by contig00006_219.
- Dextrin + 2 H2O -> 2 D-Glucose in the cytosol. Maltodextrin glucosidase  dextrin, encoded by contig00001_649.
- H2O + Salicin 6-phosphate -> 2 Hydroxymethyl phenol + D-Glucose 6-phosphate in the cytosol. Salicin 6 phosphate glucohydrolase (EC 3.2.1.86), encoded by contig00007_60 or contig00011_154.
- Flavin adenine dinucleotide reduced [cytosol] + 2 H+ [extracellular space] + Menaquinone 7 [cytosol] -> Flavin adenine dinucleotide oxidized [cytosol] + 2 H+ [cytosol] + Menaquinol 7 [cytosol]. Succinate dehydrogenase, encoded by contig00005_74 and contig00005_75 and contig00005_76.

Genes: contig00001_174, contig00011_43, contig00021_34, contig00019_38, contig00006_264, contig00006_156, contig00001_680, contig00006_219, contig00001_649, contig00007_60, contig00011_154, contig00005_74, contig00005_75, contig00005_76

Subsystem: Carbohydrates and related molecules